Cardiolipin Biosynthesis CL(i-12:0/i-22:0/a-21:0/18:2(9Z,11Z)) (SMP0054366, PW055274)

Organism: Homo sapiens
Category: Disease

Summary
Cardiolipin (CL) is an important component of the inner mitochondrial membrane where it constitutes about 20% of the total lipid composition. It is essential for the optimal function of numerous enzymes that are involved in mitochondrial energy metabolism. (Wikipedia) Cardiolipin biosynthesis occurs mainly in the mitochondria, but there also exists an alternative synthesis route for CDP-diacylglycerol that takes place in the endoplasmic reticulum. This second route may supplement this pathway. All membrane-localized enzymes are coloured dark green in the image. First, dihydroxyacetone phosphate (or glycerone phosphate) from glycolysis is used by the cytosolic enzyme glycerol-3-phosphate dehydrogenase [NAD(+)] to synthesize sn-glycerol 3-phosphate. Second, the mitochondrial outer membrane enzyme glycerol-3-phosphate acyltransferase esterifies an acyl-group to the sn-1 position of sn-glycerol 3-phosphate to form 1-acyl-sn-glycerol 3-phosphate (lysophosphatidic acid or LPA). Third, the enzyme 1-acyl-sn-glycerol-3-phosphate acyltransferase converts LPA into phosphatidic acid (PA or 1,2-diacyl-sn-glycerol 3-phosphate) by esterifying an acyl-group to the sn-2 position of the glycerol backbone. PA is then transferred to the inner mitochondrial membrane to continue cardiolipin synthesis. Fourth, magnesium-dependent phosphatidate cytidylyltransferase catalyzes the conversion of PA into CDP-diacylglycerol. Fifth, CDP-diacylglycerol--glycerol-3-phosphate 3-phosphatidyltransferase synthesizes phosphatidylglycerophosphate (PGP). Sixth, phosphatidylglycerophosphatase and protein-tyrosine phosphatase dephosphorylates PGP to form phosphatidylglycerol (PG). Last, cardiolipin synthase catalyzes the synthesis of cardiolipin by transferring a phosphatidyl group from a second CDP-diacylglycerol to PG. It requires a divalent metal cation cofactor. Newly synthesized cardiolipins undergo remodeling, a process carried out by the enzyme tafazzin. A mutated tafazzin gene disrupts this post-synthetic remodeling and causes Barth syndrome (BTHS), an X-linked human disease (PMID: 16973164). BTHS patients seem to lack acyl specificity and consequently, many potential cardiolipin species can exist (PMID: 16226238).

Proteins
Phosphatidate cytidylyltransferase 2 (CDS2, O95674); Cardiolipin synthase (CRLS1, Q9UJA2); CDP-diacylglycerol--glycerol-3-phosphate 3-phosphatidyltransferase, mitochondrial (PGS1, Q32NB8); Glycerol-3-phosphate acyltransferase 1, mitochondrial (GPAM, Q9HCL2); Glycerol-3-phosphate dehydrogenase [NAD(+)], cytoplasmic (GPD1, P21695); Phosphatidylglycerophosphatase and protein-tyrosine phosphatase 1 (PTPMT1, Q8WUK0); 1-acyl-sn-glycerol-3-phosphate acyltransferase epsilon (AGPAT5, Q9NUQ2)

Metabolites
CDP-DG(a-21:0/18:2(9Z,11Z)); CDP-DG(i-12:0/i-22:0); CL(i-12:0/i-22:0/a-21:0/18:2(9Z,11Z)); Coenzyme A; Cytidine monophosphate; Cytidine triphosphate; Dihydroxyacetone phosphate; Glycerol 3-phosphate; Hydrogen Ion; Isodocosanoyl-CoA; Isododecanoyl-CoA; LPA(i-12:0/0:0); NAD; NADH; PA(i-12:0/i-22:0); PG(i-12:0/i-22:0); PGP(i-12:0/i-22:0); Phosphate; Pyrophosphate; Water

Steps
1. NADH + Dihydroxyacetone phosphate + Hydrogen Ion => NAD + Glycerol 3-phosphate; enzyme: Glycerol-3-phosphate dehydrogenase [NAD(+)], cytoplasmic (GPD1)
2. Isododecanoyl-CoA + Glycerol 3-phosphate => Coenzyme A + LPA(i-12:0/0:0); enzyme: Glycerol-3-phosphate acyltransferase 1, mitochondrial (GPAM)
3. LPA(i-12:0/0:0) + Isodocosanoyl-CoA => Coenzyme A + PA(i-12:0/i-22:0); enzyme: 1-acyl-sn-glycerol-3-phosphate acyltransferase epsilon (AGPAT5)
4. PA(i-12:0/i-22:0) + Cytidine triphosphate => CDP-DG(i-12:0/i-22:0) + Pyrophosphate; enzyme: Phosphatidate cytidylyltransferase 2 (CDS2); EC 2.7.7.41
5. CDP-DG(i-12:0/i-22:0) + Glycerol 3-phosphate => Cytidine monophosphate + PGP(i-12:0/i-22:0); enzyme: CDP-diacylglycerol--glycerol-3-phosphate 3-phosphatidyltransferase, mitochondrial (PGS1); EC 2.7.8.5
6. Water + PGP(i-12:0/i-22:0) => PG(i-12:0/i-22:0) + Phosphate; enzyme: Phosphatidylglycerophosphatase and protein-tyrosine phosphatase 1 (PTPMT1)
7. PG(i-12:0/i-22:0) + CDP-DG(a-21:0/18:2(9Z,11Z)) => Cytidine monophosphate + CL(i-12:0/i-22:0/a-21:0/18:2(9Z,11Z)); enzyme: Cardiolipin synthase (CRLS1)

Linked pathways
Glycolysis via Dihydroxyacetone phosphate

References
PMID 16678169, PMID 21173190, PMID 22409430, PMID 18238778, PMID 16460752, PMID 24549054, PMID 7772607, PMID 14702039, PMID 17974005